One subsystem of L_lactis_NZ9000 (DriesClose/Validation-PaRMMoSaHN), a genome-scale metabolic model of an organism or community that the file does not name: 6 reactions and 1 gene.

1. fumarate reductase, EC 1.3.5.1
   Fumarate + Menaquinol 8 -> Succinate + Menaquinone 8  (cytosol)
   Genes: KDHFCO_02040

2. fumarate reductase complex (i.e. FRD, involved in anaerobic respiration, repressed in aerobic respiration), EC 1.3.5.1
   Succinate + Ubiquinone-8 -> Fumarate + Ubiquinol-8  (cytosol)

3. fumarate reductase, EC 1.3.5.1
   Fumarate + 2-Demethylmenaquinol 8 -> Succinate + 2-Demethylmenaquinone 8  (cytosol)
   Genes: KDHFCO_02040

4. Succinic dehydrogenase, EC 1.3.5.1
   Succinate + Ubiquinone-6 -> Fumarate + Ubiquinol-6  (cytosol)

5. succinate dehydrogenase (menaquinol 7:0 proton), EC 1.3.5.1
   Fumarate [cytosol] + mql7 [extracellular space] <-> Succinate [cytosol] + Menaquinone 7 [extracellular space]
   Genes: KDHFCO_02040

6. succinate dehydrogenase (methylmenaquinol 7: 0proton), EC 1.3.5.1
   Fumarate [cytosol] + methymenaquinol 7 [extracellular space] -> Succinate [cytosol] + methylmenaquinone 7 [extracellular space]
   Genes: KDHFCO_02040

Subsystem: succinate to chytochrome c oxidase via cytochrome c6